propanoate fermentation to 2-methylbutanoate in Ectocarpus
Subsystem of 16bestgem Ectocarpus sp7, a genome-scale metabolic model of Ectocarpus. It holds 3 reactions and 11 genes.

1. (2S,3S)-3-hydroxy-2-methylbutanoyl-CoA:NAD+ oxidoreductase
   NAD+ + (2S,3S)-3-hydroxy-2-methylbutanoyl-CoA <-> H+ + NADH + 2-methylacetoacetyl-CoA  (cytosol)
   Genes: Ec_18_002070_1

2. Propanoyl-CoA:acetyl-CoA C-acyltransferase
   2-methylacetoacetyl-CoA + CoA <-> propanoyl-CoA + acetyl-CoA  (cytosol)
   Genes: (Ec_24_000870_1) or (Ec_16_001250_1) or (Ec_19_004630_1) or (Ec_26_003940_1 and Ec_26_003940_2) or (Ec_09_002970_2 and Ec_09_002970_1) or (Ec_22_002850_1) or (Ec_26_003940_2)

3. 2-methyl branched chain acyl-CoA dehydrogenase
   (2S)-2-methylbutanoyl-CoA + an oxidized electron-transfer flavoprotein + H+ <-> (E)-2-methylcrotonoyl-CoA + a reduced electron-transfer flavoprotein  (cytosol)
   Genes: (Ec_16_004260_1) or (Ec_14_006780_1)